TFA model of The Consensus Genome-Scale Metabolic Model of Yeast (SchubertP/DeleteriousGenes): Reactions with no subsystem (part 16 of 21)
Organism: Saccharomyces cerevisiae S288C
3649 reactions.

2721. reverse use variable for tx_h2s_c2m (V_RU_tx_h2s_c2m)
   1000 flux reverse coupling for R_tx_h2s_c2m → 1000 ∆rG' reverse coupling for R_tx_h2s_c2m + simultaneous use for R_tx_h2s_c2m  (cytoplasm)

2722. transformed Gibbs energy of reaction for tx_h2s_c2m (V_DRG_tx_h2s_c2m)
   ∆rG' for R_tx_h2s_c2m + ∆rG' reverse coupling for R_tx_h2s_c2m ⇌ ∆rG' forward coupling for R_tx_h2s_c2m  (cytoplasm)

2723. forward use variable for tx_h2s_c2m (V_FU_tx_h2s_c2m)
   1000 flux forward coupling for R_tx_h2s_c2m → 1000 ∆rG' forward coupling for R_tx_h2s_c2m + simultaneous use for R_tx_h2s_c2m  (cytoplasm)

2724. reverse use variable for tx_h_c2ce (V_RU_tx_h_c2ce)
   1000 flux reverse coupling for R_tx_h_c2ce → 1000 ∆rG' reverse coupling for R_tx_h_c2ce + simultaneous use for R_tx_h_c2ce  (cytoplasm)

2725. transformed Gibbs energy of reaction for tx_h_c2ce (V_DRG_tx_h_c2ce)
   ∆rG' for R_tx_h_c2ce + ∆rG' reverse coupling for R_tx_h_c2ce ⇌ ∆rG' forward coupling for R_tx_h_c2ce  (cytoplasm)

2726. forward use variable for tx_h_c2ce (V_FU_tx_h_c2ce)
   1000 flux forward coupling for R_tx_h_c2ce → 1000 ∆rG' forward coupling for R_tx_h_c2ce + simultaneous use for R_tx_h_c2ce  (cytoplasm)

2727. reverse use variable for tx_h_c2erm (V_RU_tx_h_c2erm)
   1000 flux reverse coupling for R_tx_h_c2erm → 1000 ∆rG' reverse coupling for R_tx_h_c2erm + simultaneous use for R_tx_h_c2erm  (cytoplasm)

2728. transformed Gibbs energy of reaction for tx_h_c2erm (V_DRG_tx_h_c2erm)
   ∆rG' for R_tx_h_c2erm + ∆rG' reverse coupling for R_tx_h_c2erm ⇌ ∆rG' forward coupling for R_tx_h_c2erm  (cytoplasm)

2729. forward use variable for tx_h_c2erm (V_FU_tx_h_c2erm)
   1000 flux forward coupling for R_tx_h_c2erm → 1000 ∆rG' forward coupling for R_tx_h_c2erm + simultaneous use for R_tx_h_c2erm  (cytoplasm)

2730. reverse use variable for tx_h_c2gm (V_RU_tx_h_c2gm)
   1000 flux reverse coupling for R_tx_h_c2gm → 1000 ∆rG' reverse coupling for R_tx_h_c2gm + simultaneous use for R_tx_h_c2gm  (cytoplasm)

2731. transformed Gibbs energy of reaction for tx_h_c2gm (V_DRG_tx_h_c2gm)
   ∆rG' for R_tx_h_c2gm + ∆rG' reverse coupling for R_tx_h_c2gm ⇌ ∆rG' forward coupling for R_tx_h_c2gm  (cytoplasm)

2732. forward use variable for tx_h_c2gm (V_FU_tx_h_c2gm)
   1000 flux forward coupling for R_tx_h_c2gm → 1000 ∆rG' forward coupling for R_tx_h_c2gm + simultaneous use for R_tx_h_c2gm  (cytoplasm)

2733. reverse use variable for tx_h_c2vm (V_RU_tx_h_c2vm)
   1000 flux reverse coupling for R_tx_h_c2vm → 1000 ∆rG' reverse coupling for R_tx_h_c2vm + simultaneous use for R_tx_h_c2vm  (cytoplasm)

2734. transformed Gibbs energy of reaction for tx_h_c2vm (V_DRG_tx_h_c2vm)
   ∆rG' for R_tx_h_c2vm + ∆rG' reverse coupling for R_tx_h_c2vm ⇌ ∆rG' forward coupling for R_tx_h_c2vm  (cytoplasm)

2735. forward use variable for tx_h_c2vm (V_FU_tx_h_c2vm)
   1000 flux forward coupling for R_tx_h_c2vm → 1000 ∆rG' forward coupling for R_tx_h_c2vm + simultaneous use for R_tx_h_c2vm  (cytoplasm)

2736. reverse use variable for tx_h_m2mm (V_RU_tx_h_m2mm)
   1000 flux reverse coupling for R_tx_h_m2mm → 1000 ∆rG' reverse coupling for R_tx_h_m2mm + simultaneous use for R_tx_h_m2mm  (cytoplasm)

2737. transformed Gibbs energy of reaction for tx_h_m2mm (V_DRG_tx_h_m2mm)
   ∆rG' for R_tx_h_m2mm + ∆rG' reverse coupling for R_tx_h_m2mm ⇌ ∆rG' forward coupling for R_tx_h_m2mm  (cytoplasm)

2738. forward use variable for tx_h_m2mm (V_FU_tx_h_m2mm)
   1000 flux forward coupling for R_tx_h_m2mm → 1000 ∆rG' forward coupling for R_tx_h_m2mm + simultaneous use for R_tx_h_m2mm  (cytoplasm)

2739. reverse use variable for tx_hdca_c2erm (V_RU_tx_hdca_c2erm)
   1000 flux reverse coupling for R_tx_hdca_c2erm → 1000 ∆rG' reverse coupling for R_tx_hdca_c2erm + simultaneous use for R_tx_hdca_c2erm  (cytoplasm)

2740. transformed Gibbs energy of reaction for tx_hdca_c2erm (V_DRG_tx_hdca_c2erm)
   ∆rG' for R_tx_hdca_c2erm + ∆rG' reverse coupling for R_tx_hdca_c2erm ⇌ ∆rG' forward coupling for R_tx_hdca_c2erm  (cytoplasm)

2741. forward use variable for tx_hdca_c2erm (V_FU_tx_hdca_c2erm)
   1000 flux forward coupling for R_tx_hdca_c2erm → 1000 ∆rG' forward coupling for R_tx_hdca_c2erm + simultaneous use for R_tx_hdca_c2erm  (cytoplasm)

2742. reverse use variable for tx_hdca_c2lp (V_RU_tx_hdca_c2lp)
   1000 flux reverse coupling for R_tx_hdca_c2lp → 1000 ∆rG' reverse coupling for R_tx_hdca_c2lp + simultaneous use for R_tx_hdca_c2lp  (cytoplasm)

2743. transformed Gibbs energy of reaction for tx_hdca_c2lp (V_DRG_tx_hdca_c2lp)
   ∆rG' for R_tx_hdca_c2lp + ∆rG' reverse coupling for R_tx_hdca_c2lp ⇌ ∆rG' forward coupling for R_tx_hdca_c2lp  (cytoplasm)

2744. forward use variable for tx_hdca_c2lp (V_FU_tx_hdca_c2lp)
   1000 flux forward coupling for R_tx_hdca_c2lp → 1000 ∆rG' forward coupling for R_tx_hdca_c2lp + simultaneous use for R_tx_hdca_c2lp  (cytoplasm)

2745. reverse use variable for tx_hdca_ce2c (V_RU_tx_hdca_ce2c)
   1000 flux reverse coupling for R_tx_hdca_ce2c → 1000 ∆rG' reverse coupling for R_tx_hdca_ce2c + simultaneous use for R_tx_hdca_ce2c  (cytoplasm)

2746. transformed Gibbs energy of reaction for tx_hdca_ce2c (V_DRG_tx_hdca_ce2c)
   ∆rG' for R_tx_hdca_ce2c + ∆rG' reverse coupling for R_tx_hdca_ce2c ⇌ ∆rG' forward coupling for R_tx_hdca_ce2c  (cytoplasm)

2747. forward use variable for tx_hdca_ce2c (V_FU_tx_hdca_ce2c)
   1000 flux forward coupling for R_tx_hdca_ce2c → 1000 ∆rG' forward coupling for R_tx_hdca_ce2c + simultaneous use for R_tx_hdca_ce2c  (cytoplasm)

2748. reverse use variable for tx_hdca_mm2c (V_RU_tx_hdca_mm2c)
   1000 flux reverse coupling for R_tx_hdca_mm2c → 1000 ∆rG' reverse coupling for R_tx_hdca_mm2c + simultaneous use for R_tx_hdca_mm2c  (cytoplasm)

2749. transformed Gibbs energy of reaction for tx_hdca_mm2c (V_DRG_tx_hdca_mm2c)
   ∆rG' for R_tx_hdca_mm2c + ∆rG' reverse coupling for R_tx_hdca_mm2c ⇌ ∆rG' forward coupling for R_tx_hdca_mm2c  (cytoplasm)

2750. forward use variable for tx_hdca_mm2c (V_FU_tx_hdca_mm2c)
   1000 flux forward coupling for R_tx_hdca_mm2c → 1000 ∆rG' forward coupling for R_tx_hdca_mm2c + simultaneous use for R_tx_hdca_mm2c  (cytoplasm)

2751. reverse use variable for tx_hexccoa_c2er (V_RU_tx_hexccoa_c2er)
   1000 flux reverse coupling for R_tx_hexccoa_c2er → 1000 ∆rG' reverse coupling for R_tx_hexccoa_c2er + simultaneous use for R_tx_hexccoa_c2er  (cytoplasm)

2752. transformed Gibbs energy of reaction for tx_hexccoa_c2er (V_DRG_tx_hexccoa_c2er)
   ∆rG' for R_tx_hexccoa_c2er + ∆rG' reverse coupling for R_tx_hexccoa_c2er ⇌ ∆rG' forward coupling for R_tx_hexccoa_c2er  (cytoplasm)

2753. forward use variable for tx_hexccoa_c2er (V_FU_tx_hexccoa_c2er)
   1000 flux forward coupling for R_tx_hexccoa_c2er → 1000 ∆rG' forward coupling for R_tx_hexccoa_c2er + simultaneous use for R_tx_hexccoa_c2er  (cytoplasm)

2754. reverse use variable for tx_hexccoa_c2erm (V_RU_tx_hexccoa_c2erm)
   1000 flux reverse coupling for R_tx_hexccoa_c2erm → 1000 ∆rG' reverse coupling for R_tx_hexccoa_c2erm + simultaneous use for R_tx_hexccoa_c2erm  (cytoplasm)

2755. transformed Gibbs energy of reaction for tx_hexccoa_c2erm (V_DRG_tx_hexccoa_c2erm)
   ∆rG' for R_tx_hexccoa_c2erm + ∆rG' reverse coupling for R_tx_hexccoa_c2erm ⇌ ∆rG' forward coupling for R_tx_hexccoa_c2erm  (cytoplasm)

2756. forward use variable for tx_hexccoa_c2erm (V_FU_tx_hexccoa_c2erm)
   1000 flux forward coupling for R_tx_hexccoa_c2erm → 1000 ∆rG' forward coupling for R_tx_hexccoa_c2erm + simultaneous use for R_tx_hexccoa_c2erm  (cytoplasm)

2757. reverse use variable for tx_hexccoa_ce2c (V_RU_tx_hexccoa_ce2c)
   1000 flux reverse coupling for R_tx_hexccoa_ce2c → 1000 ∆rG' reverse coupling for R_tx_hexccoa_ce2c + simultaneous use for R_tx_hexccoa_ce2c  (cytoplasm)

2758. transformed Gibbs energy of reaction for tx_hexccoa_ce2c (V_DRG_tx_hexccoa_ce2c)
   ∆rG' for R_tx_hexccoa_ce2c + ∆rG' reverse coupling for R_tx_hexccoa_ce2c ⇌ ∆rG' forward coupling for R_tx_hexccoa_ce2c  (cytoplasm)

2759. forward use variable for tx_hexccoa_ce2c (V_FU_tx_hexccoa_ce2c)
   1000 flux forward coupling for R_tx_hexccoa_ce2c → 1000 ∆rG' forward coupling for R_tx_hexccoa_ce2c + simultaneous use for R_tx_hexccoa_ce2c  (cytoplasm)

2760. reverse use variable for tx_hexccoa_lp2c (V_RU_tx_hexccoa_lp2c)
   1000 flux reverse coupling for R_tx_hexccoa_lp2c → 1000 ∆rG' reverse coupling for R_tx_hexccoa_lp2c + simultaneous use for R_tx_hexccoa_lp2c  (cytoplasm)

2761. transformed Gibbs energy of reaction for tx_hexccoa_lp2c (V_DRG_tx_hexccoa_lp2c)
   ∆rG' for R_tx_hexccoa_lp2c + ∆rG' reverse coupling for R_tx_hexccoa_lp2c ⇌ ∆rG' forward coupling for R_tx_hexccoa_lp2c  (cytoplasm)

2762. forward use variable for tx_hexccoa_lp2c (V_FU_tx_hexccoa_lp2c)
   1000 flux forward coupling for R_tx_hexccoa_lp2c → 1000 ∆rG' forward coupling for R_tx_hexccoa_lp2c + simultaneous use for R_tx_hexccoa_lp2c  (cytoplasm)

2763. reverse use variable for tx_his__L_v2c (V_RU_tx_his__L_v2c)
   1000 flux reverse coupling for R_tx_his__L_v2c → 1000 ∆rG' reverse coupling for R_tx_his__L_v2c + simultaneous use for R_tx_his__L_v2c  (cytoplasm)

2764. transformed Gibbs energy of reaction for tx_his__L_v2c (V_DRG_tx_his__L_v2c)
   ∆rG' for R_tx_his__L_v2c + ∆rG' reverse coupling for R_tx_his__L_v2c ⇌ ∆rG' forward coupling for R_tx_his__L_v2c  (cytoplasm)

2765. forward use variable for tx_his__L_v2c (V_FU_tx_his__L_v2c)
   1000 flux forward coupling for R_tx_his__L_v2c → 1000 ∆rG' forward coupling for R_tx_his__L_v2c + simultaneous use for R_tx_his__L_v2c  (cytoplasm)

2766. reverse use variable for tx_hxcoa_p2m (V_RU_tx_hxcoa_p2m)
   1000 flux reverse coupling for R_tx_hxcoa_p2m → 1000 ∆rG' reverse coupling for R_tx_hxcoa_p2m + simultaneous use for R_tx_hxcoa_p2m  (cytoplasm)

2767. transformed Gibbs energy of reaction for tx_hxcoa_p2m (V_DRG_tx_hxcoa_p2m)
   ∆rG' for R_tx_hxcoa_p2m + ∆rG' reverse coupling for R_tx_hxcoa_p2m ⇌ ∆rG' forward coupling for R_tx_hxcoa_p2m  (cytoplasm)

2768. forward use variable for tx_hxcoa_p2m (V_FU_tx_hxcoa_p2m)
   1000 flux forward coupling for R_tx_hxcoa_p2m → 1000 ∆rG' forward coupling for R_tx_hxcoa_p2m + simultaneous use for R_tx_hxcoa_p2m  (cytoplasm)

2769. reverse use variable for tx_ile__L_v2c (V_RU_tx_ile__L_v2c)
   1000 flux reverse coupling for R_tx_ile__L_v2c → 1000 ∆rG' reverse coupling for R_tx_ile__L_v2c + simultaneous use for R_tx_ile__L_v2c  (cytoplasm)

2770. transformed Gibbs energy of reaction for tx_ile__L_v2c (V_DRG_tx_ile__L_v2c)
   ∆rG' for R_tx_ile__L_v2c + ∆rG' reverse coupling for R_tx_ile__L_v2c ⇌ ∆rG' forward coupling for R_tx_ile__L_v2c  (cytoplasm)

2771. forward use variable for tx_ile__L_v2c (V_FU_tx_ile__L_v2c)
   1000 flux forward coupling for R_tx_ile__L_v2c → 1000 ∆rG' forward coupling for R_tx_ile__L_v2c + simultaneous use for R_tx_ile__L_v2c  (cytoplasm)

2772. reverse use variable for tx_inost_c2erm (V_RU_tx_inost_c2erm)
   1000 flux reverse coupling for R_tx_inost_c2erm → 1000 ∆rG' reverse coupling for R_tx_inost_c2erm + simultaneous use for R_tx_inost_c2erm  (cytoplasm)

2773. transformed Gibbs energy of reaction for tx_inost_c2erm (V_DRG_tx_inost_c2erm)
   ∆rG' for R_tx_inost_c2erm + ∆rG' reverse coupling for R_tx_inost_c2erm ⇌ ∆rG' forward coupling for R_tx_inost_c2erm  (cytoplasm)

2774. forward use variable for tx_inost_c2erm (V_FU_tx_inost_c2erm)
   1000 flux forward coupling for R_tx_inost_c2erm → 1000 ∆rG' forward coupling for R_tx_inost_c2erm + simultaneous use for R_tx_inost_c2erm  (cytoplasm)

2775. reverse use variable for tx_lanost_c2erm (V_RU_tx_lanost_c2erm)
   1000 flux reverse coupling for R_tx_lanost_c2erm → 1000 ∆rG' reverse coupling for R_tx_lanost_c2erm + simultaneous use for R_tx_lanost_c2erm  (cytoplasm)

2776. transformed Gibbs energy of reaction for tx_lanost_c2erm (V_DRG_tx_lanost_c2erm)
   ∆rG' for R_tx_lanost_c2erm + ∆rG' reverse coupling for R_tx_lanost_c2erm ⇌ ∆rG' forward coupling for R_tx_lanost_c2erm  (cytoplasm)

2777. forward use variable for tx_lanost_c2erm (V_FU_tx_lanost_c2erm)
   1000 flux forward coupling for R_tx_lanost_c2erm → 1000 ∆rG' forward coupling for R_tx_lanost_c2erm + simultaneous use for R_tx_lanost_c2erm  (cytoplasm)

2778. reverse use variable for tx_lanost_erm2lp (V_RU_tx_lanost_erm2lp)
   1000 flux reverse coupling for R_tx_lanost_erm2lp → 1000 ∆rG' reverse coupling for R_tx_lanost_erm2lp + simultaneous use for R_tx_lanost_erm2lp  (cytoplasm)

2779. transformed Gibbs energy of reaction for tx_lanost_erm2lp (V_DRG_tx_lanost_erm2lp)
   ∆rG' for R_tx_lanost_erm2lp + ∆rG' reverse coupling for R_tx_lanost_erm2lp ⇌ ∆rG' forward coupling for R_tx_lanost_erm2lp  (cytoplasm)

2780. forward use variable for tx_lanost_erm2lp (V_FU_tx_lanost_erm2lp)
   1000 flux forward coupling for R_tx_lanost_erm2lp → 1000 ∆rG' forward coupling for R_tx_lanost_erm2lp + simultaneous use for R_tx_lanost_erm2lp  (cytoplasm)

2781. reverse use variable for tx_leu__L_v2c (V_RU_tx_leu__L_v2c)
   1000 flux reverse coupling for R_tx_leu__L_v2c → 1000 ∆rG' reverse coupling for R_tx_leu__L_v2c + simultaneous use for R_tx_leu__L_v2c  (cytoplasm)

2782. transformed Gibbs energy of reaction for tx_leu__L_v2c (V_DRG_tx_leu__L_v2c)
   ∆rG' for R_tx_leu__L_v2c + ∆rG' reverse coupling for R_tx_leu__L_v2c ⇌ ∆rG' forward coupling for R_tx_leu__L_v2c  (cytoplasm)

2783. forward use variable for tx_leu__L_v2c (V_FU_tx_leu__L_v2c)
   1000 flux forward coupling for R_tx_leu__L_v2c → 1000 ∆rG' forward coupling for R_tx_leu__L_v2c + simultaneous use for R_tx_leu__L_v2c  (cytoplasm)

2784. reverse use variable for tx_lgnc_ce2erm (V_RU_tx_lgnc_ce2erm)
   1000 flux reverse coupling for R_tx_lgnc_ce2erm → 1000 ∆rG' reverse coupling for R_tx_lgnc_ce2erm + simultaneous use for R_tx_lgnc_ce2erm  (cytoplasm)

2785. transformed Gibbs energy of reaction for tx_lgnc_ce2erm (V_DRG_tx_lgnc_ce2erm)
   ∆rG' for R_tx_lgnc_ce2erm + ∆rG' reverse coupling for R_tx_lgnc_ce2erm ⇌ ∆rG' forward coupling for R_tx_lgnc_ce2erm  (cytoplasm)

2786. forward use variable for tx_lgnc_ce2erm (V_FU_tx_lgnc_ce2erm)
   1000 flux forward coupling for R_tx_lgnc_ce2erm → 1000 ∆rG' forward coupling for R_tx_lgnc_ce2erm + simultaneous use for R_tx_lgnc_ce2erm  (cytoplasm)

2787. reverse use variable for tx_lgnc_erm2er (V_RU_tx_lgnc_erm2er)
   1000 flux reverse coupling for R_tx_lgnc_erm2er → 1000 ∆rG' reverse coupling for R_tx_lgnc_erm2er + simultaneous use for R_tx_lgnc_erm2er  (cytoplasm)

2788. transformed Gibbs energy of reaction for tx_lgnc_erm2er (V_DRG_tx_lgnc_erm2er)
   ∆rG' for R_tx_lgnc_erm2er + ∆rG' reverse coupling for R_tx_lgnc_erm2er ⇌ ∆rG' forward coupling for R_tx_lgnc_erm2er  (cytoplasm)

2789. forward use variable for tx_lgnc_erm2er (V_FU_tx_lgnc_erm2er)
   1000 flux forward coupling for R_tx_lgnc_erm2er → 1000 ∆rG' forward coupling for R_tx_lgnc_erm2er + simultaneous use for R_tx_lgnc_erm2er  (cytoplasm)

2790. reverse use variable for tx_lgnc_erm2lp (V_RU_tx_lgnc_erm2lp)
   1000 flux reverse coupling for R_tx_lgnc_erm2lp → 1000 ∆rG' reverse coupling for R_tx_lgnc_erm2lp + simultaneous use for R_tx_lgnc_erm2lp  (cytoplasm)

2791. transformed Gibbs energy of reaction for tx_lgnc_erm2lp (V_DRG_tx_lgnc_erm2lp)
   ∆rG' for R_tx_lgnc_erm2lp + ∆rG' reverse coupling for R_tx_lgnc_erm2lp ⇌ ∆rG' forward coupling for R_tx_lgnc_erm2lp  (cytoplasm)

2792. forward use variable for tx_lgnc_erm2lp (V_FU_tx_lgnc_erm2lp)
   1000 flux forward coupling for R_tx_lgnc_erm2lp → 1000 ∆rG' forward coupling for R_tx_lgnc_erm2lp + simultaneous use for R_tx_lgnc_erm2lp  (cytoplasm)

2793. reverse use variable for tx_lys__L_v2c (V_RU_tx_lys__L_v2c)
   1000 flux reverse coupling for R_tx_lys__L_v2c → 1000 ∆rG' reverse coupling for R_tx_lys__L_v2c + simultaneous use for R_tx_lys__L_v2c  (cytoplasm)

2794. transformed Gibbs energy of reaction for tx_lys__L_v2c (V_DRG_tx_lys__L_v2c)
   ∆rG' for R_tx_lys__L_v2c + ∆rG' reverse coupling for R_tx_lys__L_v2c ⇌ ∆rG' forward coupling for R_tx_lys__L_v2c  (cytoplasm)

2795. forward use variable for tx_lys__L_v2c (V_FU_tx_lys__L_v2c)
   1000 flux forward coupling for R_tx_lys__L_v2c → 1000 ∆rG' forward coupling for R_tx_lys__L_v2c + simultaneous use for R_tx_lys__L_v2c  (cytoplasm)

2796. reverse use variable for tx_malcoa_c2erm (V_RU_tx_malcoa_c2erm)
   1000 flux reverse coupling for R_tx_malcoa_c2erm → 1000 ∆rG' reverse coupling for R_tx_malcoa_c2erm + simultaneous use for R_tx_malcoa_c2erm  (cytoplasm)

2797. transformed Gibbs energy of reaction for tx_malcoa_c2erm (V_DRG_tx_malcoa_c2erm)
   ∆rG' for R_tx_malcoa_c2erm + ∆rG' reverse coupling for R_tx_malcoa_c2erm ⇌ ∆rG' forward coupling for R_tx_malcoa_c2erm  (cytoplasm)

2798. forward use variable for tx_malcoa_c2erm (V_FU_tx_malcoa_c2erm)
   1000 flux forward coupling for R_tx_malcoa_c2erm → 1000 ∆rG' forward coupling for R_tx_malcoa_c2erm + simultaneous use for R_tx_malcoa_c2erm  (cytoplasm)

2799. reverse use variable for tx_man6p_c2v (V_RU_tx_man6p_c2v)
   1000 flux reverse coupling for R_tx_man6p_c2v → 1000 ∆rG' reverse coupling for R_tx_man6p_c2v + simultaneous use for R_tx_man6p_c2v  (cytoplasm)

2800. transformed Gibbs energy of reaction for tx_man6p_c2v (V_DRG_tx_man6p_c2v)
   ∆rG' for R_tx_man6p_c2v + ∆rG' reverse coupling for R_tx_man6p_c2v ⇌ ∆rG' forward coupling for R_tx_man6p_c2v  (cytoplasm)

2801. forward use variable for tx_man6p_c2v (V_FU_tx_man6p_c2v)
   1000 flux forward coupling for R_tx_man6p_c2v → 1000 ∆rG' forward coupling for R_tx_man6p_c2v + simultaneous use for R_tx_man6p_c2v  (cytoplasm)

2802. reverse use variable for tx_man6p_e2c (V_RU_tx_man6p_e2c)
   1000 flux reverse coupling for R_tx_man6p_e2c → 1000 ∆rG' reverse coupling for R_tx_man6p_e2c + simultaneous use for R_tx_man6p_e2c  (cytoplasm)

2803. transformed Gibbs energy of reaction for tx_man6p_e2c (V_DRG_tx_man6p_e2c)
   ∆rG' for R_tx_man6p_e2c + ∆rG' reverse coupling for R_tx_man6p_e2c ⇌ ∆rG' forward coupling for R_tx_man6p_e2c  (cytoplasm)

2804. forward use variable for tx_man6p_e2c (V_FU_tx_man6p_e2c)
   1000 flux forward coupling for R_tx_man6p_e2c → 1000 ∆rG' forward coupling for R_tx_man6p_e2c + simultaneous use for R_tx_man6p_e2c  (cytoplasm)

2805. reverse use variable for tx_met__L_c2v (V_RU_tx_met__L_c2v)
   1000 flux reverse coupling for R_tx_met__L_c2v → 1000 ∆rG' reverse coupling for R_tx_met__L_c2v + simultaneous use for R_tx_met__L_c2v  (cytoplasm)

2806. transformed Gibbs energy of reaction for tx_met__L_c2v (V_DRG_tx_met__L_c2v)
   ∆rG' for R_tx_met__L_c2v + ∆rG' reverse coupling for R_tx_met__L_c2v ⇌ ∆rG' forward coupling for R_tx_met__L_c2v  (cytoplasm)

2807. forward use variable for tx_met__L_c2v (V_FU_tx_met__L_c2v)
   1000 flux forward coupling for R_tx_met__L_c2v → 1000 ∆rG' forward coupling for R_tx_met__L_c2v + simultaneous use for R_tx_met__L_c2v  (cytoplasm)

2808. reverse use variable for tx_mi1p__D_er2c (V_RU_tx_mi1p__D_er2c)
   1000 flux reverse coupling for R_tx_mi1p__D_er2c → 1000 ∆rG' reverse coupling for R_tx_mi1p__D_er2c + simultaneous use for R_tx_mi1p__D_er2c  (cytoplasm)

2809. transformed Gibbs energy of reaction for tx_mi1p__D_er2c (V_DRG_tx_mi1p__D_er2c)
   ∆rG' for R_tx_mi1p__D_er2c + ∆rG' reverse coupling for R_tx_mi1p__D_er2c ⇌ ∆rG' forward coupling for R_tx_mi1p__D_er2c  (cytoplasm)

2810. forward use variable for tx_mi1p__D_er2c (V_FU_tx_mi1p__D_er2c)
   1000 flux forward coupling for R_tx_mi1p__D_er2c → 1000 ∆rG' forward coupling for R_tx_mi1p__D_er2c + simultaneous use for R_tx_mi1p__D_er2c  (cytoplasm)

2811. reverse use variable for tx_minohp_e2c (V_RU_tx_minohp_e2c)
   1000 flux reverse coupling for R_tx_minohp_e2c → 1000 ∆rG' reverse coupling for R_tx_minohp_e2c + simultaneous use for R_tx_minohp_e2c  (cytoplasm)

2812. transformed Gibbs energy of reaction for tx_minohp_e2c (V_DRG_tx_minohp_e2c)
   ∆rG' for R_tx_minohp_e2c + ∆rG' reverse coupling for R_tx_minohp_e2c ⇌ ∆rG' forward coupling for R_tx_minohp_e2c  (cytoplasm)

2813. forward use variable for tx_minohp_e2c (V_FU_tx_minohp_e2c)
   1000 flux forward coupling for R_tx_minohp_e2c → 1000 ∆rG' forward coupling for R_tx_minohp_e2c + simultaneous use for R_tx_minohp_e2c  (cytoplasm)

2814. reverse use variable for tx_nad_c2erm (V_RU_tx_nad_c2erm)
   1000 flux reverse coupling for R_tx_nad_c2erm → 1000 ∆rG' reverse coupling for R_tx_nad_c2erm + simultaneous use for R_tx_nad_c2erm  (cytoplasm)

2815. transformed Gibbs energy of reaction for tx_nad_c2erm (V_DRG_tx_nad_c2erm)
   ∆rG' for R_tx_nad_c2erm + ∆rG' reverse coupling for R_tx_nad_c2erm ⇌ ∆rG' forward coupling for R_tx_nad_c2erm  (cytoplasm)

2816. forward use variable for tx_nad_c2erm (V_FU_tx_nad_c2erm)
   1000 flux forward coupling for R_tx_nad_c2erm → 1000 ∆rG' forward coupling for R_tx_nad_c2erm + simultaneous use for R_tx_nad_c2erm  (cytoplasm)

2817. reverse use variable for tx_nadh_c2erm (V_RU_tx_nadh_c2erm)
   1000 flux reverse coupling for R_tx_nadh_c2erm → 1000 ∆rG' reverse coupling for R_tx_nadh_c2erm + simultaneous use for R_tx_nadh_c2erm  (cytoplasm)

2818. transformed Gibbs energy of reaction for tx_nadh_c2erm (V_DRG_tx_nadh_c2erm)
   ∆rG' for R_tx_nadh_c2erm + ∆rG' reverse coupling for R_tx_nadh_c2erm ⇌ ∆rG' forward coupling for R_tx_nadh_c2erm  (cytoplasm)

2819. forward use variable for tx_nadh_c2erm (V_FU_tx_nadh_c2erm)
   1000 flux forward coupling for R_tx_nadh_c2erm → 1000 ∆rG' forward coupling for R_tx_nadh_c2erm + simultaneous use for R_tx_nadh_c2erm  (cytoplasm)

2820. reverse use variable for tx_nadp_c2erm (V_RU_tx_nadp_c2erm)
   1000 flux reverse coupling for R_tx_nadp_c2erm → 1000 ∆rG' reverse coupling for R_tx_nadp_c2erm + simultaneous use for R_tx_nadp_c2erm  (cytoplasm)

2821. transformed Gibbs energy of reaction for tx_nadp_c2erm (V_DRG_tx_nadp_c2erm)
   ∆rG' for R_tx_nadp_c2erm + ∆rG' reverse coupling for R_tx_nadp_c2erm ⇌ ∆rG' forward coupling for R_tx_nadp_c2erm  (cytoplasm)

2822. forward use variable for tx_nadp_c2erm (V_FU_tx_nadp_c2erm)
   1000 flux forward coupling for R_tx_nadp_c2erm → 1000 ∆rG' forward coupling for R_tx_nadp_c2erm + simultaneous use for R_tx_nadp_c2erm  (cytoplasm)

2823. reverse use variable for tx_nadp_c2lp (V_RU_tx_nadp_c2lp)
   1000 flux reverse coupling for R_tx_nadp_c2lp → 1000 ∆rG' reverse coupling for R_tx_nadp_c2lp + simultaneous use for R_tx_nadp_c2lp  (cytoplasm)

2824. transformed Gibbs energy of reaction for tx_nadp_c2lp (V_DRG_tx_nadp_c2lp)
   ∆rG' for R_tx_nadp_c2lp + ∆rG' reverse coupling for R_tx_nadp_c2lp ⇌ ∆rG' forward coupling for R_tx_nadp_c2lp  (cytoplasm)

2825. forward use variable for tx_nadp_c2lp (V_FU_tx_nadp_c2lp)
   1000 flux forward coupling for R_tx_nadp_c2lp → 1000 ∆rG' forward coupling for R_tx_nadp_c2lp + simultaneous use for R_tx_nadp_c2lp  (cytoplasm)

2826. reverse use variable for tx_nadph_c2erm (V_RU_tx_nadph_c2erm)
   1000 flux reverse coupling for R_tx_nadph_c2erm → 1000 ∆rG' reverse coupling for R_tx_nadph_c2erm + simultaneous use for R_tx_nadph_c2erm  (cytoplasm)

2827. transformed Gibbs energy of reaction for tx_nadph_c2erm (V_DRG_tx_nadph_c2erm)
   ∆rG' for R_tx_nadph_c2erm + ∆rG' reverse coupling for R_tx_nadph_c2erm ⇌ ∆rG' forward coupling for R_tx_nadph_c2erm  (cytoplasm)

2828. forward use variable for tx_nadph_c2erm (V_FU_tx_nadph_c2erm)
   1000 flux forward coupling for R_tx_nadph_c2erm → 1000 ∆rG' forward coupling for R_tx_nadph_c2erm + simultaneous use for R_tx_nadph_c2erm  (cytoplasm)

2829. reverse use variable for tx_nadph_c2lp (V_RU_tx_nadph_c2lp)
   1000 flux reverse coupling for R_tx_nadph_c2lp → 1000 ∆rG' reverse coupling for R_tx_nadph_c2lp + simultaneous use for R_tx_nadph_c2lp  (cytoplasm)

2830. transformed Gibbs energy of reaction for tx_nadph_c2lp (V_DRG_tx_nadph_c2lp)
   ∆rG' for R_tx_nadph_c2lp + ∆rG' reverse coupling for R_tx_nadph_c2lp ⇌ ∆rG' forward coupling for R_tx_nadph_c2lp  (cytoplasm)

2831. forward use variable for tx_nadph_c2lp (V_FU_tx_nadph_c2lp)
   1000 flux forward coupling for R_tx_nadph_c2lp → 1000 ∆rG' forward coupling for R_tx_nadph_c2lp + simultaneous use for R_tx_nadph_c2lp  (cytoplasm)

2832. reverse use variable for tx_nmn_c2p (V_RU_tx_nmn_c2p)
   1000 flux reverse coupling for R_tx_nmn_c2p → 1000 ∆rG' reverse coupling for R_tx_nmn_c2p + simultaneous use for R_tx_nmn_c2p  (cytoplasm)

2833. transformed Gibbs energy of reaction for tx_nmn_c2p (V_DRG_tx_nmn_c2p)
   ∆rG' for R_tx_nmn_c2p + ∆rG' reverse coupling for R_tx_nmn_c2p ⇌ ∆rG' forward coupling for R_tx_nmn_c2p  (cytoplasm)

2834. forward use variable for tx_nmn_c2p (V_FU_tx_nmn_c2p)
   1000 flux forward coupling for R_tx_nmn_c2p → 1000 ∆rG' forward coupling for R_tx_nmn_c2p + simultaneous use for R_tx_nmn_c2p  (cytoplasm)

2835. reverse use variable for tx_o2_c2erm (V_RU_tx_o2_c2erm)
   1000 flux reverse coupling for R_tx_o2_c2erm → 1000 ∆rG' reverse coupling for R_tx_o2_c2erm + simultaneous use for R_tx_o2_c2erm  (cytoplasm)

2836. transformed Gibbs energy of reaction for tx_o2_c2erm (V_DRG_tx_o2_c2erm)
   ∆rG' for R_tx_o2_c2erm + ∆rG' reverse coupling for R_tx_o2_c2erm ⇌ ∆rG' forward coupling for R_tx_o2_c2erm  (cytoplasm)

2837. forward use variable for tx_o2_c2erm (V_FU_tx_o2_c2erm)
   1000 flux forward coupling for R_tx_o2_c2erm → 1000 ∆rG' forward coupling for R_tx_o2_c2erm + simultaneous use for R_tx_o2_c2erm  (cytoplasm)

2838. reverse use variable for tx_occoa_p2m (V_RU_tx_occoa_p2m)
   1000 flux reverse coupling for R_tx_occoa_p2m → 1000 ∆rG' reverse coupling for R_tx_occoa_p2m + simultaneous use for R_tx_occoa_p2m  (cytoplasm)

2839. transformed Gibbs energy of reaction for tx_occoa_p2m (V_DRG_tx_occoa_p2m)
   ∆rG' for R_tx_occoa_p2m + ∆rG' reverse coupling for R_tx_occoa_p2m ⇌ ∆rG' forward coupling for R_tx_occoa_p2m  (cytoplasm)

2840. forward use variable for tx_occoa_p2m (V_FU_tx_occoa_p2m)
   1000 flux forward coupling for R_tx_occoa_p2m → 1000 ∆rG' forward coupling for R_tx_occoa_p2m + simultaneous use for R_tx_occoa_p2m  (cytoplasm)

2841. reverse use variable for tx_ocdca_c2erm (V_RU_tx_ocdca_c2erm)
   1000 flux reverse coupling for R_tx_ocdca_c2erm → 1000 ∆rG' reverse coupling for R_tx_ocdca_c2erm + simultaneous use for R_tx_ocdca_c2erm  (cytoplasm)

2842. transformed Gibbs energy of reaction for tx_ocdca_c2erm (V_DRG_tx_ocdca_c2erm)
   ∆rG' for R_tx_ocdca_c2erm + ∆rG' reverse coupling for R_tx_ocdca_c2erm ⇌ ∆rG' forward coupling for R_tx_ocdca_c2erm  (cytoplasm)

2843. forward use variable for tx_ocdca_c2erm (V_FU_tx_ocdca_c2erm)
   1000 flux forward coupling for R_tx_ocdca_c2erm → 1000 ∆rG' forward coupling for R_tx_ocdca_c2erm + simultaneous use for R_tx_ocdca_c2erm  (cytoplasm)

2844. reverse use variable for tx_ocdca_c2lp (V_RU_tx_ocdca_c2lp)
   1000 flux reverse coupling for R_tx_ocdca_c2lp → 1000 ∆rG' reverse coupling for R_tx_ocdca_c2lp + simultaneous use for R_tx_ocdca_c2lp  (cytoplasm)

2845. transformed Gibbs energy of reaction for tx_ocdca_c2lp (V_DRG_tx_ocdca_c2lp)
   ∆rG' for R_tx_ocdca_c2lp + ∆rG' reverse coupling for R_tx_ocdca_c2lp ⇌ ∆rG' forward coupling for R_tx_ocdca_c2lp  (cytoplasm)

2846. forward use variable for tx_ocdca_c2lp (V_FU_tx_ocdca_c2lp)
   1000 flux forward coupling for R_tx_ocdca_c2lp → 1000 ∆rG' forward coupling for R_tx_ocdca_c2lp + simultaneous use for R_tx_ocdca_c2lp  (cytoplasm)

2847. reverse use variable for tx_ocdca_c2p (V_RU_tx_ocdca_c2p)
   1000 flux reverse coupling for R_tx_ocdca_c2p → 1000 ∆rG' reverse coupling for R_tx_ocdca_c2p + simultaneous use for R_tx_ocdca_c2p  (cytoplasm)

2848. transformed Gibbs energy of reaction for tx_ocdca_c2p (V_DRG_tx_ocdca_c2p)
   ∆rG' for R_tx_ocdca_c2p + ∆rG' reverse coupling for R_tx_ocdca_c2p ⇌ ∆rG' forward coupling for R_tx_ocdca_c2p  (cytoplasm)

2849. forward use variable for tx_ocdca_c2p (V_FU_tx_ocdca_c2p)
   1000 flux forward coupling for R_tx_ocdca_c2p → 1000 ∆rG' forward coupling for R_tx_ocdca_c2p + simultaneous use for R_tx_ocdca_c2p  (cytoplasm)

2850. reverse use variable for tx_ocdca_ce2c (V_RU_tx_ocdca_ce2c)
   1000 flux reverse coupling for R_tx_ocdca_ce2c → 1000 ∆rG' reverse coupling for R_tx_ocdca_ce2c + simultaneous use for R_tx_ocdca_ce2c  (cytoplasm)

2851. transformed Gibbs energy of reaction for tx_ocdca_ce2c (V_DRG_tx_ocdca_ce2c)
   ∆rG' for R_tx_ocdca_ce2c + ∆rG' reverse coupling for R_tx_ocdca_ce2c ⇌ ∆rG' forward coupling for R_tx_ocdca_ce2c  (cytoplasm)

2852. forward use variable for tx_ocdca_ce2c (V_FU_tx_ocdca_ce2c)
   1000 flux forward coupling for R_tx_ocdca_ce2c → 1000 ∆rG' forward coupling for R_tx_ocdca_ce2c + simultaneous use for R_tx_ocdca_ce2c  (cytoplasm)

2853. reverse use variable for tx_ocdca_mm2c (V_RU_tx_ocdca_mm2c)
   1000 flux reverse coupling for R_tx_ocdca_mm2c → 1000 ∆rG' reverse coupling for R_tx_ocdca_mm2c + simultaneous use for R_tx_ocdca_mm2c  (cytoplasm)

2854. transformed Gibbs energy of reaction for tx_ocdca_mm2c (V_DRG_tx_ocdca_mm2c)
   ∆rG' for R_tx_ocdca_mm2c + ∆rG' reverse coupling for R_tx_ocdca_mm2c ⇌ ∆rG' forward coupling for R_tx_ocdca_mm2c  (cytoplasm)

2855. forward use variable for tx_ocdca_mm2c (V_FU_tx_ocdca_mm2c)
   1000 flux forward coupling for R_tx_ocdca_mm2c → 1000 ∆rG' forward coupling for R_tx_ocdca_mm2c + simultaneous use for R_tx_ocdca_mm2c  (cytoplasm)

2856. reverse use variable for tx_ocdce9coa_c2erm (V_RU_tx_ocdce9coa_c2erm)
   1000 flux reverse coupling for R_tx_ocdce9coa_c2erm → 1000 ∆rG' reverse coupling for R_tx_ocdce9coa_c2erm + simultaneous use for R_tx_ocdce9coa_c2erm  (cytoplasm)

2857. transformed Gibbs energy of reaction for tx_ocdce9coa_c2erm (V_DRG_tx_ocdce9coa_c2erm)
   ∆rG' for R_tx_ocdce9coa_c2erm + ∆rG' reverse coupling for R_tx_ocdce9coa_c2erm ⇌ ∆rG' forward coupling for R_tx_ocdce9coa_c2erm  (cytoplasm)

2858. forward use variable for tx_ocdce9coa_c2erm (V_FU_tx_ocdce9coa_c2erm)
   1000 flux forward coupling for R_tx_ocdce9coa_c2erm → 1000 ∆rG' forward coupling for R_tx_ocdce9coa_c2erm + simultaneous use for R_tx_ocdce9coa_c2erm  (cytoplasm)

2859. reverse use variable for tx_ocdce9coa_c2lp (V_RU_tx_ocdce9coa_c2lp)
   1000 flux reverse coupling for R_tx_ocdce9coa_c2lp → 1000 ∆rG' reverse coupling for R_tx_ocdce9coa_c2lp + simultaneous use for R_tx_ocdce9coa_c2lp  (cytoplasm)

2860. transformed Gibbs energy of reaction for tx_ocdce9coa_c2lp (V_DRG_tx_ocdce9coa_c2lp)
   ∆rG' for R_tx_ocdce9coa_c2lp + ∆rG' reverse coupling for R_tx_ocdce9coa_c2lp ⇌ ∆rG' forward coupling for R_tx_ocdce9coa_c2lp  (cytoplasm)

2861. forward use variable for tx_ocdce9coa_c2lp (V_FU_tx_ocdce9coa_c2lp)
   1000 flux forward coupling for R_tx_ocdce9coa_c2lp → 1000 ∆rG' forward coupling for R_tx_ocdce9coa_c2lp + simultaneous use for R_tx_ocdce9coa_c2lp  (cytoplasm)

2862. reverse use variable for tx_ocdce9coa_c2mm (V_RU_tx_ocdce9coa_c2mm)
   1000 flux reverse coupling for R_tx_ocdce9coa_c2mm → 1000 ∆rG' reverse coupling for R_tx_ocdce9coa_c2mm + simultaneous use for R_tx_ocdce9coa_c2mm  (cytoplasm)

2863. transformed Gibbs energy of reaction for tx_ocdce9coa_c2mm (V_DRG_tx_ocdce9coa_c2mm)
   ∆rG' for R_tx_ocdce9coa_c2mm + ∆rG' reverse coupling for R_tx_ocdce9coa_c2mm ⇌ ∆rG' forward coupling for R_tx_ocdce9coa_c2mm  (cytoplasm)

2864. forward use variable for tx_ocdce9coa_c2mm (V_FU_tx_ocdce9coa_c2mm)
   1000 flux forward coupling for R_tx_ocdce9coa_c2mm → 1000 ∆rG' forward coupling for R_tx_ocdce9coa_c2mm + simultaneous use for R_tx_ocdce9coa_c2mm  (cytoplasm)

2865. reverse use variable for tx_ocdcea_c2erm (V_RU_tx_ocdcea_c2erm)
   1000 flux reverse coupling for R_tx_ocdcea_c2erm → 1000 ∆rG' reverse coupling for R_tx_ocdcea_c2erm + simultaneous use for R_tx_ocdcea_c2erm  (cytoplasm)

2866. transformed Gibbs energy of reaction for tx_ocdcea_c2erm (V_DRG_tx_ocdcea_c2erm)
   ∆rG' for R_tx_ocdcea_c2erm + ∆rG' reverse coupling for R_tx_ocdcea_c2erm ⇌ ∆rG' forward coupling for R_tx_ocdcea_c2erm  (cytoplasm)

2867. forward use variable for tx_ocdcea_c2erm (V_FU_tx_ocdcea_c2erm)
   1000 flux forward coupling for R_tx_ocdcea_c2erm → 1000 ∆rG' forward coupling for R_tx_ocdcea_c2erm + simultaneous use for R_tx_ocdcea_c2erm  (cytoplasm)

2868. reverse use variable for tx_ocdcea_c2lp (V_RU_tx_ocdcea_c2lp)
   1000 flux reverse coupling for R_tx_ocdcea_c2lp → 1000 ∆rG' reverse coupling for R_tx_ocdcea_c2lp + simultaneous use for R_tx_ocdcea_c2lp  (cytoplasm)

2869. transformed Gibbs energy of reaction for tx_ocdcea_c2lp (V_DRG_tx_ocdcea_c2lp)
   ∆rG' for R_tx_ocdcea_c2lp + ∆rG' reverse coupling for R_tx_ocdcea_c2lp ⇌ ∆rG' forward coupling for R_tx_ocdcea_c2lp  (cytoplasm)

2870. forward use variable for tx_ocdcea_c2lp (V_FU_tx_ocdcea_c2lp)
   1000 flux forward coupling for R_tx_ocdcea_c2lp → 1000 ∆rG' forward coupling for R_tx_ocdcea_c2lp + simultaneous use for R_tx_ocdcea_c2lp  (cytoplasm)

2871. reverse use variable for tx_ocdcea_c2m (V_RU_tx_ocdcea_c2m)
   1000 flux reverse coupling for R_tx_ocdcea_c2m → 1000 ∆rG' reverse coupling for R_tx_ocdcea_c2m + simultaneous use for R_tx_ocdcea_c2m  (cytoplasm)

2872. transformed Gibbs energy of reaction for tx_ocdcea_c2m (V_DRG_tx_ocdcea_c2m)
   ∆rG' for R_tx_ocdcea_c2m + ∆rG' reverse coupling for R_tx_ocdcea_c2m ⇌ ∆rG' forward coupling for R_tx_ocdcea_c2m  (cytoplasm)

2873. forward use variable for tx_ocdcea_c2m (V_FU_tx_ocdcea_c2m)
   1000 flux forward coupling for R_tx_ocdcea_c2m → 1000 ∆rG' forward coupling for R_tx_ocdcea_c2m + simultaneous use for R_tx_ocdcea_c2m  (cytoplasm)

2874. reverse use variable for tx_ocdcea_c2p (V_RU_tx_ocdcea_c2p)
   1000 flux reverse coupling for R_tx_ocdcea_c2p → 1000 ∆rG' reverse coupling for R_tx_ocdcea_c2p + simultaneous use for R_tx_ocdcea_c2p  (cytoplasm)

2875. transformed Gibbs energy of reaction for tx_ocdcea_c2p (V_DRG_tx_ocdcea_c2p)
   ∆rG' for R_tx_ocdcea_c2p + ∆rG' reverse coupling for R_tx_ocdcea_c2p ⇌ ∆rG' forward coupling for R_tx_ocdcea_c2p  (cytoplasm)

2876. forward use variable for tx_ocdcea_c2p (V_FU_tx_ocdcea_c2p)
   1000 flux forward coupling for R_tx_ocdcea_c2p → 1000 ∆rG' forward coupling for R_tx_ocdcea_c2p + simultaneous use for R_tx_ocdcea_c2p  (cytoplasm)

2877. reverse use variable for tx_ocdcea_ce2c (V_RU_tx_ocdcea_ce2c)
   1000 flux reverse coupling for R_tx_ocdcea_ce2c → 1000 ∆rG' reverse coupling for R_tx_ocdcea_ce2c + simultaneous use for R_tx_ocdcea_ce2c  (cytoplasm)

2878. transformed Gibbs energy of reaction for tx_ocdcea_ce2c (V_DRG_tx_ocdcea_ce2c)
   ∆rG' for R_tx_ocdcea_ce2c + ∆rG' reverse coupling for R_tx_ocdcea_ce2c ⇌ ∆rG' forward coupling for R_tx_ocdcea_ce2c  (cytoplasm)

2879. forward use variable for tx_ocdcea_ce2c (V_FU_tx_ocdcea_ce2c)
   1000 flux forward coupling for R_tx_ocdcea_ce2c → 1000 ∆rG' forward coupling for R_tx_ocdcea_ce2c + simultaneous use for R_tx_ocdcea_ce2c  (cytoplasm)

2880. reverse use variable for tx_pi_c2ce (V_RU_tx_pi_c2ce)
   1000 flux reverse coupling for R_tx_pi_c2ce → 1000 ∆rG' reverse coupling for R_tx_pi_c2ce + simultaneous use for R_tx_pi_c2ce  (cytoplasm)

2881. transformed Gibbs energy of reaction for tx_pi_c2ce (V_DRG_tx_pi_c2ce)
   ∆rG' for R_tx_pi_c2ce + ∆rG' reverse coupling for R_tx_pi_c2ce ⇌ ∆rG' forward coupling for R_tx_pi_c2ce  (cytoplasm)

2882. forward use variable for tx_pi_c2ce (V_FU_tx_pi_c2ce)
   1000 flux forward coupling for R_tx_pi_c2ce → 1000 ∆rG' forward coupling for R_tx_pi_c2ce + simultaneous use for R_tx_pi_c2ce  (cytoplasm)

2883. reverse use variable for tx_pi_c2erm (V_RU_tx_pi_c2erm)
   1000 flux reverse coupling for R_tx_pi_c2erm → 1000 ∆rG' reverse coupling for R_tx_pi_c2erm + simultaneous use for R_tx_pi_c2erm  (cytoplasm)

2884. transformed Gibbs energy of reaction for tx_pi_c2erm (V_DRG_tx_pi_c2erm)
   ∆rG' for R_tx_pi_c2erm + ∆rG' reverse coupling for R_tx_pi_c2erm ⇌ ∆rG' forward coupling for R_tx_pi_c2erm  (cytoplasm)

2885. forward use variable for tx_pi_c2erm (V_FU_tx_pi_c2erm)
   1000 flux forward coupling for R_tx_pi_c2erm → 1000 ∆rG' forward coupling for R_tx_pi_c2erm + simultaneous use for R_tx_pi_c2erm  (cytoplasm)

2886. reverse use variable for tx_pi_c2gm (V_RU_tx_pi_c2gm)
   1000 flux reverse coupling for R_tx_pi_c2gm → 1000 ∆rG' reverse coupling for R_tx_pi_c2gm + simultaneous use for R_tx_pi_c2gm  (cytoplasm)

2887. transformed Gibbs energy of reaction for tx_pi_c2gm (V_DRG_tx_pi_c2gm)
   ∆rG' for R_tx_pi_c2gm + ∆rG' reverse coupling for R_tx_pi_c2gm ⇌ ∆rG' forward coupling for R_tx_pi_c2gm  (cytoplasm)

2888. forward use variable for tx_pi_c2gm (V_FU_tx_pi_c2gm)
   1000 flux forward coupling for R_tx_pi_c2gm → 1000 ∆rG' forward coupling for R_tx_pi_c2gm + simultaneous use for R_tx_pi_c2gm  (cytoplasm)

2889. reverse use variable for tx_pi_c2vm (V_RU_tx_pi_c2vm)
   1000 flux reverse coupling for R_tx_pi_c2vm → 1000 ∆rG' reverse coupling for R_tx_pi_c2vm + simultaneous use for R_tx_pi_c2vm  (cytoplasm)

2890. transformed Gibbs energy of reaction for tx_pi_c2vm (V_DRG_tx_pi_c2vm)
   ∆rG' for R_tx_pi_c2vm + ∆rG' reverse coupling for R_tx_pi_c2vm ⇌ ∆rG' forward coupling for R_tx_pi_c2vm  (cytoplasm)

2891. forward use variable for tx_pi_c2vm (V_FU_tx_pi_c2vm)
   1000 flux forward coupling for R_tx_pi_c2vm → 1000 ∆rG' forward coupling for R_tx_pi_c2vm + simultaneous use for R_tx_pi_c2vm  (cytoplasm)

2892. forward use variable for tx_pi_er2erm (V_FU_tx_pi_er2erm)
   1000 flux forward coupling for R_tx_pi_er2erm → 1000 ∆rG' forward coupling for R_tx_pi_er2erm  (cytoplasm)

2893. transformed Gibbs energy of reaction for tx_pi_er2erm (V_DRG_tx_pi_er2erm)
   ∆rG' for R_tx_pi_er2erm ⇌ ∆rG' forward coupling for R_tx_pi_er2erm  (cytoplasm)

2894. reverse use variable for tx_pi_m2mm (V_RU_tx_pi_m2mm)
   1000 flux reverse coupling for R_tx_pi_m2mm → 1000 ∆rG' reverse coupling for R_tx_pi_m2mm + simultaneous use for R_tx_pi_m2mm  (cytoplasm)